phaeogem Phytophthora infestans: 5-aminoimidazole ribonucleotide biosynthesis I
Organism: Phytophthora infestans
5 reactions and 10 genes.

- 5-phospho-β-D-ribosylamine + ATP + glycine → H+ + ADP + phosphate + N1-(5-phospho-β-D-ribosyl)glycinamide in the cytosol. 5-Phospho-D-ribosylamine:glycine ligase (ADP-forming), encoded by (PITG_01996T0) or (PITG_12300T0) or (PITG_16812T0) or (PITG_09536T0) or (PITG_00452T0) or (PITG_20994T0).
- an N10-formyltetrahydrofolate + N1-(5-phospho-β-D-ribosyl)glycinamide ⇌ a tetrahydrofolate + N2-formyl-N1-(5-phospho-β-D-ribosyl)glycinamide + H+ in the cytosol. 10-Formyltetrahydrofolate:5'-phosphoribosylglycinamide, encoded by (PITG_12300T0) or (PITG_00452T0).
- N2-formyl-N1-(5-phospho-β-D-ribosyl)glycinamide + ATP + L-glutamine + H2O → H+ + L-glutamate + ADP + phosphate + 2-(formamido)-N1-(5-phospho-β-D-ribosyl)acetamidine in the cytosol. 5'-Phosphoribosylformylglycinamide:L-glutamine amido-ligase, encoded by (PITG_11457T0) or (PITG_15630T0).
- ATP + 2-(formamido)-N1-(5-phospho-β-D-ribosyl)acetamidine → H+ + ADP + phosphate + 5-amino-1-(5-phospho-β-D-ribosyl)imidazole in the cytosol. 2-(Formamido)-N1-(5-phosphoribosyl)acetamidine cyclo-ligase, encoded by (PITG_01996T0) or (PITG_12300T0) or (PITG_16812T0) or (PITG_00452T0).
- 5-phospho-β-D-ribosylamine + diphosphate + L-glutamate ⇌ 5-phospho-α-D-ribose 1-diphosphate + L-glutamine + H2O in the cytosol. 5-Phosphoribosylamine:pyrophosphate phosphoribosyltransferase, encoded by (PITG_03493T0) or (PITG_13738T0).